iMS837_modified (MSBIDynamics/SE7942_beta_hydroxyaspartate_GEM): Photosynthesis/respiration
Organism: Synechococcus elongatus PCC 7942 = FACHB-805
38 reactions and 99 genes.
The model file names no subsystems; reactions are grouped by the subsystem or pathway that their identifiers have in BiGG, VMH, KEGG or MetaCyc, so a group may be only a fragment of its pathway.

- 3 ADP [cytosol] + 13 H+ [thylakoid] + 3 Orthophosphate [cytosol] <=> 3 ATP [cytosol] + 3 H2O [cytosol] + 10 H+ [cytosol]. ATP synthase (thylakoid membrane), encoded by Synpcc7942_0330 and Synpcc7942_0331 and Synpcc7942_0332 and Synpcc7942_0333 and Synpcc7942_0334 and Synpcc7942_0335 and Synpcc7942_0336 and Synpcc7942_0337 and Synpcc7942_2315 and Synpcc7942_2316.
- 0.99 Oxidized ferredoxin [cytosol] + 0.01 Oxygen [cytosol] + PSI reaction center P700, excited [thylakoid] + Reduced plastocyanin [thylakoid] => 0.99 Reduced ferredoxin [cytosol] + 0.01 O2- [cytosol] + PSI reaction center P700 [thylakoid] + Oxidized plastocyanin [thylakoid] + H+ [thylakoid]. Photosystem I, encoded by Synpcc7942_0407 and Synpcc7942_0535 and Synpcc7942_0654 and Synpcc7942_0920 and Synpcc7942_1002 and Synpcc7942_1249 and Synpcc7942_1250 and Synpcc7942_1322 and Synpcc7942_1912a and Synpcc7942_2048 and Synpcc7942_2049 and Synpcc7942_2321 and Synpcc7942_2342 and Synpcc7942_2343 and Synpcc7942_2513.
- 2 Reduced ferredoxin + 4 H+ + Thioredoxin disulfide => 2 Oxidized ferredoxin + Thioredoxin in the cytosol. Thioredoxin:ferredoxin reductase, encoded by Synpcc7942_1131 and Synpcc7942_1734.
- Photosystem I excited chlorophyll A, Qy band (long wavelength) [cytosol] + PSI reaction center P700 [thylakoid] + H+ [cytosol] => Chlorophyll a [cytosol] + PSI reaction center P700, excited [thylakoid]. Photosystem I charge separation, encoded by Synpcc7942_0407 and Synpcc7942_0535 and Synpcc7942_0654 and Synpcc7942_0920 and Synpcc7942_1002 and Synpcc7942_1249 and Synpcc7942_1250 and Synpcc7942_1322 and Synpcc7942_1912a and Synpcc7942_2048 and Synpcc7942_2049 and Synpcc7942_2321 and Synpcc7942_2342 and Synpcc7942_2343 and Synpcc7942_2513.
- 0.092 beta-Carotene [cytosol] + 0.9 Chlorophyll a [cytosol] + photon (400nm-420nm) [extracellular] + 0.008 Zeaxanthin [cytosol] => 0.092 Excited beta-carotene [cytosol] + 0.9 Excited chlorophyll A, Soret band (short wavelength) [cytosol] + 0.008 Zeaxanthin (excited) [cytosol] + H+ [cytosol]. Photon absorption (400nm-420nm), no gene assigned.
- Excited beta-carotene + 0.75 Chlorophyll a => beta-Carotene + 0.75 Photosystem I excited chlorophyll A, Qy band (long wavelength) + 0.25 Photon energy loss (heat/fluorescence) in the cytosol. Energy transfer (Beta carotene to ChlA Qy), no gene assigned.
- 0.138 beta-Carotene [cytosol] + 0.85 Chlorophyll a [cytosol] + photon (420nm-440nm) [extracellular] + 0.012 Zeaxanthin [cytosol] => 0.138 Excited beta-carotene [cytosol] + 0.85 Excited chlorophyll A, Soret band (short wavelength) [cytosol] + 0.012 Zeaxanthin (excited) [cytosol]. Photon absorption (420nm-440nm), no gene assigned.
- Excited chlorophyll A, Soret band (short wavelength) + 0.35 Photon energy loss (heat/fluorescence) => 0.315 Photosystem I excited chlorophyll A, Qy band (long wavelength) + 0.035 Photosystem II excited chlorophyll A, Qy band (long wavelength) + 0.65 Chlorophyll a in the cytosol. Energy transfer (ChlA Soret to ChlA Qy), no gene assigned.
- Photosystem II excited chlorophyll A, Qy band (long wavelength) [cytosol] + PSII reaction center P680 [thylakoid] + H+ [cytosol] => Chlorophyll a [cytosol] + PSII reaction center P680, excited [thylakoid]. Photosystem II charge separation, encoded by (Synpcc7942_0224 and Synpcc7942_0225 and Synpcc7942_0294 and Synpcc7942_0343 and Synpcc7942_0424 and Synpcc7942_0456 and Synpcc7942_0655 and Synpcc7942_0656 and Synpcc7942_0696 and Synpcc7942_0697 and Synpcc7942_0699 and Synpcc7942_0893 and Synpcc7942_1038 and Synpcc7942_1174 and Synpcc7942_1175 and Synpcc7942_1176 and Synpcc7942_1177 and Synpcc7942_1637 and Synpcc7942_1678 and Synpcc7942_1679 and Synpcc7942_1705 and Synpcc7942_1882 and Synpcc7942_1962 and Synpcc7942_2016 and Synpcc7942_2245 and Synpcc7942_2478 and Synpcc7942_2010) or (Synpcc7942_0224 and Synpcc7942_0225 and Synpcc7942_0294 and Synpcc7942_0343 and Synpcc7942_0424 and Synpcc7942_0456 and Synpcc7942_0655 and Synpcc7942_0656 and Synpcc7942_0696 and Synpcc7942_0697 and Synpcc7942_0699 and Synpcc7942_1038 and Synpcc7942_1174 and Synpcc7942_1175 and Synpcc7942_1176 and Synpcc7942_1177 and Synpcc7942_1389 and Synpcc7942_1637 and Synpcc7942_1678 and Synpcc7942_1679 and Synpcc7942_1705 and Synpcc7942_1882 and Synpcc7942_1962 and Synpcc7942_2016 and Synpcc7942_2245 and Synpcc7942_2478 and Synpcc7942_2010).
- 0.276 beta-Carotene [cytosol] + 0.7 Chlorophyll a [cytosol] + photon (440nm-460nm) [extracellular] + 0.024 Zeaxanthin [cytosol] => 0.276 Excited beta-carotene [cytosol] + 0.7 Excited chlorophyll A, Soret band (short wavelength) [cytosol] + 0.024 Zeaxanthin (excited) [cytosol] + H+ [cytosol]. Photon absorption (440nm-460nm), no gene assigned.
- Zeaxanthin (excited) => Zeaxanthin in the cytosol. Pigment de-excitation (xanthophylls), no gene assigned.
- 0.92 beta-Carotene [cytosol] + photon (460nm-480nm) [extracellular] + 0.08 Zeaxanthin [cytosol] => 0.92 Excited beta-carotene [cytosol] + 0.08 Zeaxanthin (excited) [cytosol]. Photon absorption (460nm-480nm), no gene assigned.
- 0.92 beta-Carotene [cytosol] + photon (480nm-500nm) [extracellular] + 0.08 Zeaxanthin [cytosol] => 0.92 Excited beta-carotene [cytosol] + 0.08 Zeaxanthin (excited) [cytosol]. Photon absorption (480-500nm), no gene assigned.
- 0.92 beta-Carotene [cytosol] + photon (500nm-520nm) [extracellular] + 0.08 Zeaxanthin [cytosol] => 0.92 Excited beta-carotene [cytosol] + 0.08 Zeaxanthin (excited) [cytosol]. Photon absorption (500nm-520nm), no gene assigned.
- Chlorophyll a [cytosol] + photon (680nm-700nm) [extracellular] => 0.9 Photosystem I excited chlorophyll A, Qy band (long wavelength) [cytosol] + 0.1 Photosystem II excited chlorophyll A, Qy band (long wavelength) [cytosol] + H+ [cytosol]. Photon absorption (680-700nm), no gene assigned.
- Photosystem II excited chlorophyll A, Qy band (long wavelength) => 0.9 Photosystem I excited chlorophyll A, Qy band (long wavelength) + 0.1 Chlorophyll a + 0.1 Photon energy loss (heat/fluorescence) in the cytosol. State transition energy transfer (PSII ChlA Qy to PSI ChlA Qy), no gene assigned.
- Excited allocyanobilin (phycobilisome core) + 0.9 Chlorophyll a + 0.9 Photon energy loss (heat/fluorescence) => Allocyanobilin (phycobilisome core) + 0.9 Photosystem I excited chlorophyll A, Qy band (long wavelength) in the cytosol. State transition energy transfer (Allophycocyanin to PSI ChlA Qy), encoded by Synpcc7942_0240.
- Allocyanobilin (phycobilisome core) + Excited phycocyanin => Excited allocyanobilin (phycobilisome core) + (3Z)-Phycocyanobilin + 4 H+ in the cytosol. Energy transfer (Phycocyanin to allophycocyanin), encoded by Synpcc7942_0325 and Synpcc7942_0326 and Synpcc7942_0327 and Synpcc7942_0328 and Synpcc7942_1047 and Synpcc7942_1048 and Synpcc7942_1052 and Synpcc7942_1053 and Synpcc7942_1055 and Synpcc7942_1049 and Synpcc7942_1050 and Synpcc7942_2030 and Synpcc7942_1051.
- Excited allocyanobilin (phycobilisome core) + 0.95 Chlorophyll a + 0.95 Photon energy loss (heat/fluorescence) => Allocyanobilin (phycobilisome core) + 0.95 Photosystem II excited chlorophyll A, Qy band (long wavelength) in the cytosol. Energy transfer (Allophycocyanin to PSII ChlA Qy), no gene assigned.
- photon (520nm-540nm) [extracellular] + (3Z)-Phycocyanobilin [cytosol] => Excited phycocyanin [cytosol]. Photon absorption (520nm-540nm), no gene assigned.
- photon (540nm-560nm) [extracellular] + (3Z)-Phycocyanobilin [cytosol] => Excited phycocyanin [cytosol]. Photon absorption (540nm-560nm), no gene assigned.
- photon (560nm-580nm) [extracellular] + (3Z)-Phycocyanobilin [cytosol] => Excited phycocyanin [cytosol]. Photon absorption (560nm-580nm), no gene assigned.
- photon (580nm-600nm) [extracellular] + (3Z)-Phycocyanobilin [cytosol] => Excited phycocyanin [cytosol]. Photon absorption (580-600nm), no gene assigned.
- photon (600nm-620nm) [extracellular] + (3Z)-Phycocyanobilin [cytosol] => Excited phycocyanin [cytosol]. Photon absorption (600nm-620nm), no gene assigned.
- photon (620nm-640nm) [extracellular] + (3Z)-Phycocyanobilin [cytosol] => Excited phycocyanin [cytosol]. Photon absorption (620nm-640nm), no gene assigned.
- photon (640nm-660nm) [extracellular] + (3Z)-Phycocyanobilin [cytosol] => Excited phycocyanin [cytosol]. Photon absorption (640nm-660nm), no gene assigned.
- photon (660nm-680nm) [extracellular] + (3Z)-Phycocyanobilin [cytosol] => Excited phycocyanin [cytosol]. Photon absorption (660nm-680nm), no gene assigned.
- 2 H2O [thylakoid] + 3.9996 H+ [cytosol] + 4 PSII reaction center P680, excited [thylakoid] + 1.9998 Plastoquinone-9 [thylakoid] + 0.0004 PSII D1 protein [thylakoid] => 4 H+ [thylakoid] + Oxygen [thylakoid] + 4 PSII reaction center P680 [thylakoid] + 1.9998 Plastoquinol-9 [thylakoid] + 0.0004 Damaged PSII D1 protein [thylakoid]. Photosystem II, encoded by (Synpcc7942_0224 and Synpcc7942_0225 and Synpcc7942_0294 and Synpcc7942_0343 and Synpcc7942_0424 and Synpcc7942_0456 and Synpcc7942_0655 and Synpcc7942_0656 and Synpcc7942_0696 and Synpcc7942_0697 and Synpcc7942_0699 and Synpcc7942_0893 and Synpcc7942_1038 and Synpcc7942_1174 and Synpcc7942_1175 and Synpcc7942_1176 and Synpcc7942_1177 and Synpcc7942_1637 and Synpcc7942_1678 and Synpcc7942_1679 and Synpcc7942_1705 and Synpcc7942_1882 and Synpcc7942_1962 and Synpcc7942_2016 and Synpcc7942_2245 and Synpcc7942_2478 and Synpcc7942_2010) or (Synpcc7942_0224 and Synpcc7942_0225 and Synpcc7942_0294 and Synpcc7942_0343 and Synpcc7942_0424 and Synpcc7942_0456 and Synpcc7942_0655 and Synpcc7942_0656 and Synpcc7942_0696 and Synpcc7942_0697 and Synpcc7942_0699 and Synpcc7942_1038 and Synpcc7942_1174 and Synpcc7942_1175 and Synpcc7942_1176 and Synpcc7942_1177 and Synpcc7942_1389 and Synpcc7942_1637 and Synpcc7942_1678 and Synpcc7942_1679 and Synpcc7942_1705 and Synpcc7942_1882 and Synpcc7942_1962 and Synpcc7942_2016 and Synpcc7942_2245 and Synpcc7942_2478 and Synpcc7942_2010).
- Plastoquinone-9 [thylakoid] + Succinate [cytosol] <=> Fumarate [cytosol] + Plastoquinol-9 [thylakoid]. Succinate dehydrogenase (plastoquinone utilizing, thylakoid membrane localized), encoded by Synpcc7942_0314 and Synpcc7942_0641 and Synpcc7942_1533.
- 4 H+ [cytosol] + Oxygen [cytosol] + 2 Plastoquinol-9 [thylakoid] => 2 H2O [cytosol] + 4 H+ [thylakoid] + 2 Plastoquinone-9 [thylakoid]. Cytochrome bd oxidase (plastoquinone utilizing, non-proton translocating), encoded by Synpcc7942_1766 and Synpcc7942_1767.
- H+ [cytosol] + NADH [cytosol] + Plastoquinone-9 [thylakoid] => NAD+ [cytosol] + Plastoquinol-9 [thylakoid]. NADH:plastoquinone reductase (non-electrogenic), encoded by Synpcc7942_0198 or Synpcc7942_0101.
- 2 H+ [cytosol] + 2 Oxidized plastocyanin [thylakoid] + Plastoquinol-9 [thylakoid] => 4 H+ [thylakoid] + 2 Reduced plastocyanin [thylakoid] + Plastoquinone-9 [thylakoid]. Cytb6f complex, encoded by Synpcc7942_1231 and Synpcc7942_2331 and Synpcc7942_1232 and Synpcc7942_2332 and Synpcc7942_1088 and Synpcc7942_1479 and (Synpcc7942_0239 or Synpcc7942_1630 or Synpcc7942_2542) and Synpcc7942_0113 and Synpcc7942_2426 and Synpcc7942_0475 and Synpcc7942_1053 and Synpcc7942_1048 and Synpcc7942_1052 and Synpcc7942_1047 and Synpcc7942_1049 and Synpcc7942_1050 and Synpcc7942_1051 and Synpcc7942_1054 and Synpcc7942_1055 and Synpcc7942_2030 and Synpcc7942_0327 and Synpcc7942_0326 and Synpcc7942_0325 and Synpcc7942_0328 and Synpcc7942_2158 and Synpcc7942_0322 and Synpcc7942_0323 and Synpcc7942_1478 and Synpcc7942_0511.
- 7.6 H+ [cytosol] + Oxygen [cytosol] + 4 Reduced plastocyanin [thylakoid] => 2 H2O [cytosol] + 3.6 H+ [thylakoid] + 4 Oxidized plastocyanin [thylakoid]. Cytochrome aa3 oxidase (plastocyanin utilizing, H+/e-:  0.9), encoded by (Synpcc7942_2602 or Synpcc7942_0201) and (Synpcc7942_2603 or Synpcc7942_0202) and Synpcc7942_2604.
- Oxygen [cytosol] + PSI reaction center P700, excited [thylakoid] + Reduced plastocyanin [thylakoid] => O2- [cytosol] + PSI reaction center P700 [thylakoid] + Oxidized plastocyanin [thylakoid]. Photosystem I charge recombination, no gene assigned.
- 360 ATP [cytosol] + 720 GTP [cytosol] + 1080 H2O [cytosol] + Damaged PSII D1 protein [thylakoid] => 360 ADP [cytosol] + 720 GDP [cytosol] + 1080 H+ [cytosol] + 1080 Orthophosphate [cytosol] + PSII D1 protein [thylakoid]. Non-growth associated maintenance: PSII D1 protein repair, no gene assigned.
- PSII reaction center P680, excited + 0.01 PSII D1 protein => PSII reaction center P680 + 0.01 Damaged PSII D1 protein in the thylakoid. Photosystem II charge recombination, no gene assigned.
- 4 H+ [cytosol] + Oxygen [cytosol] + 2 Plastoquinol-9 [cytoplasmic] => 2 H2O [cytosol] + 4 H+ [periplasm] + 2 Plastoquinone-9 [cytoplasmic]. Cytochrome bd oxidase (plastoquinone utilizing, non-proton translocating), encoded by Synpcc7942_1766 and Synpcc7942_1767.
- H+ [cytosol] + NADH [cytosol] + Plastoquinone-9 [cytoplasmic] => NAD+ [cytosol] + Plastoquinol-9 [cytoplasmic]. NADH:plastoquinone reductase (non-electrogenic), encoded by Synpcc7942_0198 or Synpcc7942_0101.

Genes: Synpcc7942_0407, Synpcc7942_0535, Synpcc7942_0654, Synpcc7942_0920, Synpcc7942_1002, Synpcc7942_1249, Synpcc7942_1250, Synpcc7942_1322, Synpcc7942_1912a, Synpcc7942_2048, Synpcc7942_2049, Synpcc7942_2321, Synpcc7942_2342, Synpcc7942_2343, Synpcc7942_2513, Synpcc7942_1766, Synpcc7942_1767, Synpcc7942_2602, Synpcc7942_0201, Synpcc7942_2603, Synpcc7942_0202, Synpcc7942_2604, Synpcc7942_0314, Synpcc7942_0641, Synpcc7942_1533, Synpcc7942_0198, Synpcc7942_0101, Synpcc7942_1131, Synpcc7942_1734, Synpcc7942_0330, Synpcc7942_0331, Synpcc7942_0332, Synpcc7942_0333, Synpcc7942_0334, Synpcc7942_0335, Synpcc7942_0336, Synpcc7942_0337, Synpcc7942_2315, Synpcc7942_2316, Synpcc7942_0224, Synpcc7942_0225, Synpcc7942_0294, Synpcc7942_0343, Synpcc7942_0424, Synpcc7942_0456, Synpcc7942_0655, Synpcc7942_0656, Synpcc7942_0696, Synpcc7942_0697, Synpcc7942_0699, Synpcc7942_0893, Synpcc7942_1038, Synpcc7942_1174, Synpcc7942_1175, Synpcc7942_1176, Synpcc7942_1177, Synpcc7942_1637, Synpcc7942_1678, Synpcc7942_1679, Synpcc7942_1705, Synpcc7942_1882, Synpcc7942_1962, Synpcc7942_2016, Synpcc7942_2245, Synpcc7942_2478, Synpcc7942_2010, Synpcc7942_1389, Synpcc7942_1231, Synpcc7942_2331, Synpcc7942_1232, Synpcc7942_2332, Synpcc7942_1088, Synpcc7942_1479, Synpcc7942_0239, Synpcc7942_1630, Synpcc7942_2542, Synpcc7942_0113, Synpcc7942_2426, Synpcc7942_0475, Synpcc7942_1053, Synpcc7942_1048, Synpcc7942_1052, Synpcc7942_1047, Synpcc7942_1049, Synpcc7942_1050, Synpcc7942_1051, Synpcc7942_1054, Synpcc7942_1055, Synpcc7942_2030, Synpcc7942_0327, Synpcc7942_0326, Synpcc7942_0325, Synpcc7942_0328, Synpcc7942_2158, Synpcc7942_0322, Synpcc7942_0323, Synpcc7942_1478, Synpcc7942_0511, Synpcc7942_0240